Biosynthesis of various plant secondary metabolites - Halomonas sp. BDJS001
KEGG pathway habd00999
Organism: Halomonas sp. BDJS001 (Prokaryotes > Bacteria > other Gammaproteobacteria > Halomonas)
Genes are placed on KEGG's reference pathway by orthology. The organism may not use every step.
Class: Metabolism > Biosynthesis of other secondary metabolites

## Reactions
L-Methionine => S-Adenosyl-L-methionine. Orthophosphate + Diphosphate + S-Adenosyl-L-methionine <=> ATP + L-Methionine + H2O (R00177, EC 2.5.1.6). Catalysed by S-adenosylmethionine synthetase: metK (OM794_02145).
3-Dehydroshikimate => 3,5-Dehydroshikimate. 3-Dehydroshikimate + NADP+ <=> 3,5-Dehydroshikimate + NADPH + H+ (R12885, EC 1.1.1.25). Catalysed by shikimate dehydrogenase: aroE (OM794_03245).
